One subsystem of BW25113 (Rodri-rf/Metabolic_engineering_weird_tests), a genome-scale metabolic model of Escherichia coli str. K-12 substr. MG1655: 17 reactions and 19 genes.
The model file names no subsystems; reactions are grouped by the subsystem or pathway that their identifiers have in BiGG, VMH, KEGG or MetaCyc, so a group may be only a fragment of its pathway.

1. Allantoinase, EC 3.5.2.5
   Allantoin + H2O -> Allantoate + H+  (cytosol)
   Genes: allB [b0512]

2. Allantoate amidinohydrolase
   Allantoate + H2O + 2 H+ -> CO2 + Ammonium + S-ureidoglycine  (cytosol)
   Genes: allC [b0516]

3. Ureidoglycine aminohydrolase
   H2O + S-ureidoglycine -> Ammonium + (-)-Ureidoglycolate  (cytosol)
   Genes: allE [b0515]

4. Ureidoglycolate hydrolase, EC 3.5.3.19, 3.5.1.116
   H2O + 2 H+ + (-)-Ureidoglycolate -> CO2 + Glyoxylate + 2 Ammonium  (cytosol)
   Genes: allA [b0505]

5. Cyanate aminohydrolase, EC 4.2.1.104
   Cyanate + 3 H+ + Bicarbonate -> 2 CO2 + Ammonium  (cytosol)
   Genes: cynS [b0340]

6. Carbamate kinase, EC 2.7.2.2
   ATP + CO2 + Ammonium <-> ADP + Carbamoyl phosphate + 2 H+  (cytosol)
   Genes: ybcF [b0521]

7. Nitrate reductase (Ubiquinol-8)
   Nitrate [periplasm] + Ubiquinol-8 [cytosol] -> H2O [periplasm] + Nitrite [periplasm] + Ubiquinone-8 [cytosol]
   Genes: napG [b2205] and napC [b2202] and napH [b2204] and napA [b2206] and napB [b2203]

8. Nitrite Reductase (Menaquinole-8, periplasm)
   2 H+ [periplasm] + 3 Menaquinol 8 [cytosol] + Nitrite [periplasm] -> 2 H2O [periplasm] + 3 Menaquinone 8 [cytosol] + Ammonium [periplasm]
   Genes: nrfA [b4070] and nrfB [b4071] and nrfC [b4072] and nrfD [b4073]

9. Nitrite Reductase (Ubiquinole-8, periplasm)
   2 H+ [periplasm] + Nitrite [periplasm] + 3 Ubiquinol-8 [cytosol] -> 2 H2O [periplasm] + Ammonium [periplasm] + 3 Ubiquinone-8 [cytosol]
   Genes: nrfA [b4070] and nrfB [b4071] and nrfC [b4072] and nrfD [b4073]

10. Nitrate reductase (Menaquinol-8) (periplasm), EC 1.7.99.4
   Menaquinol 8 [cytosol] + Nitrate [periplasm] -> H2O [periplasm] + Menaquinone 8 [cytosol] + Nitrite [periplasm]
   Genes: napA [b2206] and napB [b2203] and napC [b2202]

11. Nitric oxide dioxygenase, EC 1.14.12.17
   NADPH + 2 Nitric oxide + 2 O2 -> H+ + NADP+ + 2 Nitrate  (cytosol)
   Genes: hmp [b2552]

12. Nitric oxide dioxygenase, EC 1.14.12.17
   NADH + 2 Nitric oxide + 2 O2 -> H+ + NAD+ + 2 Nitrate  (cytosol)
   Genes: hmp [b2552]

13. NADH:flavorubredoxin oxidoreductase, EC 1.7.1.14
   H+ + NADH + 2 Nitric oxide -> H2O + Nitrous oxide + NAD+  (cytosol)
   Genes: norW [b2711] and norV [b2710]

14. 4-(2-Aminoethyl)-1,2-benzenediol:oxygen oxidoreductase(deaminating)(flavin-containing), EC 1.4.3.4, 1.4.9.2, 1.4.3.21, 1.4.99.4
   Dopamine + H2O + O2 -> 3,4-Dihydroxyphenylacetaldehyde + Hydrogen peroxide + Ammonium  (periplasm)
   Genes: tynA [b1386]

15. Tyramine:oxygen oxidoreductase(deaminating)(flavin-containing) (periplasm), EC 1.4.3.4, 1.4.3.22, 1.4.9.2, 1.4.3.21, 1.4.99.4
   H2O + O2 + Tyramine -> 4-Hydroxyphenylacetaldehyde + Hydrogen peroxide + Ammonium  (periplasm)
   Genes: tynA [b1386]

16. Phenethylamine oxidase, EC 1.4.3.4, 1.4.3.22, 1.4.3.21, 1.4.3.6
   H2O + O2 + Phenethylamine -> Hydrogen peroxide + Ammonium + Phenylacetaldehyde  (periplasm)
   Genes: tynA [b1386]

17. Oxamate transcarbamoylase, EC 2.1.3.5
   Oxalureate + Phosphate -> Carbamoyl phosphate + Oxamate  (cytosol)

Genes: allB, cynS, allA, ybcF, napG, napC, napH, napA, napB, hmp, norW, norV, tynA, nrfA, nrfB, nrfC, nrfD, allC, allE

Subsystem: Nitrogen metabolism